One subsystem of Path2Models BMID000000142640, a genome-scale metabolic model of Helicobacter pylori (strain 908): 1 reaction and 2 genes.
The model assigns no subsystems; reactions are grouped by the KEGG pathway of their KEGG reaction, so a group may be only a fragment of its pathway. Arrows are two-way because the pipeline did not curate directions.

- 2 H(+) + urea + H2O <=> CO(2) + 2 NH4(+) in the intracellular. Urea amidohydrolase (EC 3.5.1.5), encoded by hp908_0080 or hp908_0081.

Genes: hp908_0080, hp908_0081

Subsystem: Atrazine degradation